Pathway: Polyketide sugar unit biosynthesis - Methylobacterium sp. DM1
KEGG pathway metd00523
Organism: Methylobacterium sp. DM1 (Prokaryotes > Bacteria > Alphaproteobacteria > Methylobacterium)
Genes are placed on KEGG's reference pathway by orthology. The organism may not use every step.
Only part of this genome's gene assignments is listed here.
Class: Metabolism > Metabolism of terpenoids and polyketides

dTDP-L-Rha biosynthesis, Glc-1P => dTDP-L-Rha (module M00793, complete in this genome)
Step 1: D-Glucose 1-phosphate => dTDP-glucose. dTTP + D-Glucose 1-phosphate <=> Diphosphate + dTDP-glucose (R02328, EC 2.7.7.24). Catalysed by glucose-1-phosphate thymidylyltransferase: rfbA (C0214_13415).
Step 2: dTDP-glucose => dTDP-4-oxo-6-deoxy-D-glucose. dTDP-glucose <=> dTDP-4-oxo-6-deoxy-D-glucose + H2O (R06513, EC 4.2.1.46). Catalysed by dTDP-glucose 4,6-dehydratase: rfbB (C0214_13405).
Step 3: dTDP-4-oxo-6-deoxy-D-glucose <=> dTDP-4-dehydro-beta-L-rhamnose (R06514, EC 5.1.3.13). Catalysed by dTDP-4-dehydrorhamnose 3,5-epimerase: C0214_03560, rfbC (C0214_13400).
Step 4: dTDP-4-dehydro-beta-L-rhamnose => dTDP-L-rhamnose. dTDP-L-rhamnose + NADP+ <=> dTDP-4-dehydro-beta-L-rhamnose + NADPH + H+ (R02777, EC 1.1.1.133). Catalysed by dTDP-4-dehydrorhamnose reductase: rfbD (C0214_13410).

Further reactions
- dTDP-6-deoxy-beta-L-talose <=> dTDP-L-rhamnose (R10279, EC 5.1.3.25). Catalysed by dTDP-L-rhamnose 4-epimerase: C0214_03565, C0214_05560.

Modules complete in this genome
- dTDP-L-Rha biosynthesis, Glc-1P => dTDP-L-Rha (M00793)
